Lactobacillus parabuchneri strain FAM23279 (Tjmoutinho/Lactobacillus): Histidine metabolism
Organism: Lentilactobacillus parabuchneri
13 reactions and 11 genes.
The model file names no subsystems; reactions are grouped by the subsystem or pathway that their identifiers have in BiGG, VMH, KEGG or MetaCyc, so a group may be only a fragment of its pathway.

reaction | equation | compartment | EC | gene rule | PMID
rxn02320_c: 5-Amino-2-oxopentanoate:2-oxoglutarate aminotransferase | 2-Oxoglutarate + L-histidinol-phosphate <=> L-Glutamate + imidazole acetol-phosphate | cytosol | 2.6.1.9 | 152331_._31_._peg_._235 | -
rxn01639_c: N-Formimino-L-glutamate formiminohydrolase | L-Glutamate + Formamide => H2O + N-Formimino-L-glutamate | cytosol | 3.5.3.8 | 152331_._31_._peg_._575 | -
rxn01641_c: 5-Formiminotetrahydrofolate:L-glutamate N-formiminotransferase | L-Glutamate + 5-Formiminotetrahydrofolate <=> Tetrahydrofolate + N-Formimino-L-glutamate | cytosol | 2.1.2.5 | 152331_._31_._peg_._2124 | -
rxn02160_c: L-Histidinol-phosphate phosphohydrolase | H2O + L-histidinol-phosphate => Phosphate + L-Histidinol | cytosol | 3.1.3.15 | 152331_._31_._peg_._244 | -
rxn02159_c: L-Histidinol:NAD+ oxidoreductase | NAD + L-Histidinol <=> NADH + H+ + L-Histidinal | cytosol | 1.1.1.23 | 152331_._31_._peg_._309 or 152331_._31_._peg_._309 | -
rxn00863_c: L-Histidinal:NAD+ oxidoreductase | H2O + NAD + L-Histidinal => NADH + 2 H+ + L-Histidine | cytosol | 1.1.1.23 | 152331_._31_._peg_._309 or 152331_._31_._peg_._309 | -
rxn02353_c: beta-Alanyl-N(pai)-methyl-L-histidine hydrolase | H2O + Anserine <=> beta-Alanine + 1-Methylhistidine | cytosol | 3.4.13.20, 3.4.13.5 | 152331_._31_._peg_._8 | -
rxn00376_c: N-Formyl-L-aspartate amidohydrolase | H2O + N-Formyl-L-aspartate <=> L-Aspartate + Formate | cytosol | 3.5.1.15, 3.5.1.8 | 152331_._31_._peg_._1987 | -
rxn02834_c: Phosphoribosyl-ATP pyrophosphohydrolase | H2O + Phosphoribosyl-ATP => PPi + 2 H+ + Phosphoribosyl-AMP | cytosol | 3.6.1.31 | 152331_._31_._peg_._236 | -
rxn02835_c: 1-(5-phospho-D-ribosyl)-AMP 1,6-hydrolase | H2O + Phosphoribosyl-AMP <=> phosphoribosylformiminoaicar-phosphate | cytosol | 3.5.4.19 | 152331_._31_._peg_._236 | -
rxn03175_c: N-(5'-Phospho-D-ribosylformimino)-5-amino-1- (5''-phospho-D-ribosyl)-4-imidazolecarboxamide ketol-isomerase | H+ + phosphoribosylformiminoaicar-phosphate <=> phosphoribulosylformimino-AICAR-phosphate | cytosol | 5.3.1.16 | 152331_._31_._peg_._239 | -
rxn03135_c: Imidazole-glycerol-3-phosphate synthase | L-Glutamine + phosphoribulosylformimino-AICAR-phosphate => L-Glutamate + 2 H+ + D-erythro-imidazol-glycerol-phosphate + AICAR | cytosol | 2.4.2.-, 4.1.3.-, 4.3.2.10 | 152331_._31_._peg_._238 | -
rxn02473_c: D-erythro-1-(Imidazol-4-yl)glycerol 3-phosphate hydro-lyase | D-erythro-imidazol-glycerol-phosphate => H2O + imidazole acetol-phosphate | cytosol | 4.2.1.19 | 152331_._31_._peg_._241 | -

Genes: 152331_._31_._peg_._235, 152331_._31_._peg_._244, 152331_._31_._peg_._309, 152331_._31_._peg_._236, 152331_._31_._peg_._8, 152331_._31_._peg_._239, 152331_._31_._peg_._1987, 152331_._31_._peg_._238, 152331_._31_._peg_._575, 152331_._31_._peg_._241, 152331_._31_._peg_._2124